A KEGG organism pathway
Organism: Erythrobacter sp. JK5 (Prokaryotes > Bacteria > Alphaproteobacteria > Erythrobacter)
Projected from a reference pathway through KEGG orthologs, so not all of it need apply to this organism.

Reaction sequence 1
1) UDP-glucose => UDP-glucuronate. UDP-glucose + H2O + 2 NAD+ <=> UDP-glucuronate + 2 NADH + 2 H+ (R00286, EC 1.1.1.22). Catalysed by UDPglucose 6-dehydrogenase: KDC96_09390.
2) UDP-glucuronate <=> UDP-D-galacturonate (R01385, EC 5.1.3.6). Catalysed by UDP-glucuronate 4-epimerase: KDC96_13235.

Further reactions
* 2,5-Dioxopentanoate <=> 2-Oxoglutarate. 2,5-Dioxopentanoate + NADP+ + H2O <=> 2-Oxoglutarate + NADPH + H+ (R00264, EC 1.2.1.26). Catalysed by 2,5-dioxopentanoate dehydrogenase: KDC96_00605.

Name of this pathway: Ascorbate and aldarate metabolism - Erythrobacter sp. JK5
KEGG pathway eryt00053
Class: Metabolism > Carbohydrate metabolism

Modules complete in this genome
* UDP-GlcA/GalA biosynthesis, UDP-Glc => UDP-GlcA => UDP-GalA (M00999)
